AGORA2 Escherichia coli O157 str NCCP15739: Valine, leucine, and isoleucine metabolism
Organism: Escherichia coli O157 str NCCP15739
29 reactions and 28 genes.

1. acyl-CoA dehydrogenase (Isobutiryl-CoA) (ACOADH2), EC 1.3.8.1
   2 isobutyryl-CoA(4-) + O2 -> 2 2-Methylprop-2-enoyl-CoA + 2 H2O  (cytosol)
   Genes: D809_RS0123545
   MetaNetX MNXR428

2. dihydroxy-acid dehydratase (2,3-dihydroxy-3-methylbutanoate) (DHAD1), EC 4.2.1.9
   (R)-2,3-Dihydroxy-3-methylbutanoate -> 3-methyl-2-oxobutanoate + H2O  (cytosol)
   Genes: 1317130.3.3686.peg
   MetaNetX MNXR68691

3. 3-methyl-2-oxobutanoate synthase (3MOBS), EC 2.3.3.13, 4.1.3.12
   3-Carboxy-3-hydroxy-4-methylpentanoate + CoA + H+ <-> 3-methyl-2-oxobutanoate + Acetyl-CoA + H2O  (cytosol)
   Genes: 1317130.3.202.peg
   MetaNetX MNXR3135

4. Valine Transaminase (VALTA), EC 2.6.1.42, 2.6.1.6
   2-Oxoglutarate + L-valine <-> 3-methyl-2-oxobutanoate + L-glutamate  (cytosol)
   Genes: 1317130.3.3685_18.peg
   KEGG R01214; MetaNetX MNXR96230

5. Valine-pyruvate aminotransferase, reversible (VPAMTr), EC 2.6.1.66
   Pyruvate + L-valine <-> 3-methyl-2-oxobutanoate + L-alanine  (cytosol)
   Genes: 1317130.3.708.peg
   MetaNetX MNXR5342

6. Isoleucine Transaminase (ILETA), EC 2.6.1.42
   2-Oxoglutarate + L-isoleucine <-> 3-methyl-2-oxopentanoate + L-glutamate  (cytosol)
   Genes: 1317130.3.3685_18.peg
   Rhea 24804; KEGG R02199; MetaNetX MNXR96228

7. 2-oxoisovalerate dehydrogenase (acylating; 3-methyl-2-oxopentanoate) (OIVD3), EC 1.2.1.25
   3-methyl-2-oxopentanoate + CoA + NAD+ -> 2-methylbutanoyl-CoA(4-) + CO2 + NADH  (cytosol)
   MetaNetX MNXR79602

8. (S)-2-methylbutanoyl-CoA:oxygen 2,3-oxidoreductase (ACOAD20), EC 1.3.8.1
   2 2-methylbutanoyl-CoA(4-) + O2 -> 2 2-methylcrotonoyl-CoA(4-) + 2 H2O  (cytosol)
   Genes: D809_RS0123545
   MetaNetX MNXR79601

9. Leucine Transaminase (LEUTA), EC 2.6.1.42, 2.6.1.6, 2.6.1.67
   2-Oxoglutarate + L-leucine <-> 4-methyl-2-oxopentanoate + L-glutamate  (cytosol)
   Genes: 1317130.3.3685_18.peg
   Rhea 18324; KEGG R01090; MetaNetX MNXR96229

10. 2-oxoisovalerate dehydrogenase (acylating; 4-methyl-2-oxopentaoate) (OIVD1r), EC 1.2.1.25
   4-methyl-2-oxopentanoate + CoA + NAD+ <-> CO2 + Isovaleryl-CoA + NADH  (cytosol)
   MetaNetX MNXR3955

11. 3 hydroxyisobutyrate dehydrogenase (HIBD), EC 1.1.1.31
   3-hydroxy-2-methylpropanoate + NAD+ -> 2-methyl-3-oxopropanoate + H+ + NADH  (cytosol)
   Genes: D809_RS0111615 or D809_RS0118835
   MetaNetX MNXR2960

12. (2R,3S)-3-methylmalate:NAD+ oxidoreductase (IPMD2)
   D-erythro-3-Methylmalate + NAD+ -> 2-Oxobutanoate + CO2 + NADH  (cytosol)
   Genes: 1317130.3.201.peg

13. (S)-2-Aceto-2-hydroxybutanoate pyruvate-lyase (carboxylating) (ACHBPL), EC 2.2.1.6
   2-Oxobutanoate + Hydroxy ethyl Thiamin diphosphate <-> (S)-2-Aceto-2-hydroxybutanoate + Thiamine diphosphate  (cytosol)
   Genes: 1317130.3.206_6.peg or 1317130.3.207_7.peg or 1317130.3.2614_6.peg or 1317130.3.2615_7.peg or 1317130.3.3683_6.peg or 1317130.3.3684_7.peg
   MetaNetX MNXR79679

14. (S)-2-Aceto-2-hydroxybutanoate isomerase (2AHBUTI), EC 1.1.1.86, 5.4.99.3
   (S)-2-Aceto-2-hydroxybutanoate <-> (R)-3-Hydroxy-3-methyl-2-oxopentanoate  (cytosol)
   Genes: D809_RS0118475
   MetaNetX MNXR76597

15. (R)-2,3-Dihydroxy-3-methylpentanoate:NADP+ oxidoreductase (23DHMPO), EC 1.1.1.86
   (R)-2,3-Dihydroxy-3-methylpentanoate + NADP+ <-> (R)-3-Hydroxy-3-methyl-2-oxopentanoate + H+ + NADPH  (cytosol)
   Genes: D809_RS0118475
   MetaNetX MNXR83171

16. ketol-acid reductoisomerase (2-Acetolactate) (KARA2), EC 1.1.1.86
   (S)-2-Aceto-2-hydroxybutanoate + H+ + NADPH <-> (R)-2,3-Dihydroxy-3-methylpentanoate + NADP+  (cytosol)
   Genes: 1317130.3.3689.peg

17. Dihydroxy-acid dehydratase (2,3-dihydroxy-3-methylpentanoate) (DHAD2), EC 4.2.1.9
   (R)-2,3-Dihydroxy-3-methylpentanoate -> 3-methyl-2-oxopentanoate + H2O  (cytosol)
   Genes: 1317130.3.3686.peg
   MetaNetX MNXR79704

18. pyruvatethiamin diphosphate acetaldehydetransferase (ACLS_a), EC 2.2.1.6
   H+ + Pyruvate + Thiamine diphosphate -> CO2 + Hydroxy ethyl Thiamin diphosphate  (cytosol)
   Genes: ((D809_RS0118450 or D809_RS0101110 or D809_RS0113050) and (D809_RS0118445 or D809_RS0101105 or D809_RS0113045)) or D809_RS0101290
   MetaNetX MNXR73600

19. 2-Acetolactate pyruvate-lyase (carboxylating) (ACLS_b), EC 2.2.1.6
   (S)-2-Acetolactate + Thiamine diphosphate <-> Hydroxy ethyl Thiamin diphosphate + Pyruvate  (cytosol)
   Genes: 1317130.3.206_6.peg or 1317130.3.207_7.peg or 1317130.3.2614_6.peg or 1317130.3.2615_7.peg or 1317130.3.3683_6.peg or 1317130.3.3684_7.peg
   MetaNetX MNXR70454

20. Lipoamide synthase (LPAMS), EC 1.2.4.1
   S-Acetyldihydrolipoamide + Thiamine diphosphate -> Hydroxy ethyl Thiamin diphosphate + lipoamide  (cytosol)
   Genes: D809_RS0101290
   MetaNetX MNXR79609

21. 3-isopropylmalate dehydrogenase (EC 1.1.1.85) (IPMDr)
   3-Carboxy-2-hydroxy-4-methylpentanoate + NAD+ <-> 3-Carboxy-4-methyl-2-oxopentanoate + H+ + NADH  (cytosol)
   Genes: 1317130.3.201.peg
   MetaNetX MNXR3132

22. 2-Oxo-4-methyl-3-carboxypentanoate decarboxylation (OMCDC), EC 1.1.1.85
   3-Carboxy-4-methyl-2-oxopentanoate + H+ -> 4-methyl-2-oxopentanoate + CO2  (cytosol)
   MetaNetX MNXR3962

23. 3-isopropylmalate dehydratase (IPPMIa), EC 4.2.1.33
   3-Carboxy-2-hydroxy-4-methylpentanoate <-> 2-Isopropylmaleate + H2O  (cytosol)
   Genes: 1317130.3.199_16.peg or 1317130.3.200_15.peg
   MetaNetX MNXR3134

24. 2-isopropylmalate hydratase (IPPMIb), EC 4.2.1.33
   2-Isopropylmaleate + H2O <-> 3-Carboxy-3-hydroxy-4-methylpentanoate  (cytosol)
   Genes: 1317130.3.199_16.peg or 1317130.3.200_15.peg
   MetaNetX MNXR3133

25. ketol-acid reductoisomerase (2,3-dihydroxy-3-methylbutanoate) (KARA1), EC 1.1.1.86
   (R)-2,3-Dihydroxy-3-methylbutanoate + NADP+ <-> (S)-2-Acetolactate + H+ + NADPH  (cytosol)
   Genes: 1317130.3.3689.peg
   MetaNetX MNXR69294

26. (S)-2-Acetolactate isomerase (ALACI), EC 5.4.99.3, 1.1.1.86
   (S)-2-Acetolactate <-> 2-Oxo-3-hydroxyisovalerate  (cytosol)
   Genes: 1317130.3.3689.peg
   MetaNetX MNXR74397

27. ketol-acid reductoisomerase (2,3-dihydroxy-3-methylbutanoate) (KARA3), EC 1.1.1.86
   (R)-2,3-Dihydroxy-3-methylbutanoate + NADP+ <-> 2-Oxo-3-hydroxyisovalerate + H+ + NADPH  (cytosol)
   Genes: 1317130.3.3689.peg
   MetaNetX MNXR74267

28. 2-Methylacetyl-CoA thiolase (MACCOAT), EC 2.3.1.16
   2-methylacetoacetyl-CoA(4-) + CoA -> Acetyl-CoA + Propanoyl-CoA  (cytosol)
   Genes: D809_RS0111620 or D809_RS0118830
   MetaNetX MNXR342

29. Methylmalonyl Coenzyme A Decarboxylase (MMCD), EC 4.1.1.9
   H+ + (S)-methylmalonyl-CoA(5-) -> CO2 + Propanoyl-CoA  (cytosol)
   Genes: D809_RS0103190
   MetaNetX MNXR74464